AGORA2 Bifidobacterium animalis lactis DSM 10140: Propanoate metabolism
Organism: Bifidobacterium animalis lactis DSM 10140
4 reactions and 6 genes.

- Acetoacetate + ATP + CoA => Acetoacetyl-CoA + AMP + Diphosphate in the cytosol. Acetoacetyl Coenzyme A:Acetate Coa-Transferase (EC 6.2.1.16), encoded by 555970.12.peg.701 or 555970.12.peg.1420 or 555970.12.peg.787. Rhea 16120; KEGG R01357; MetaNetX MNXR95136.
- 2-Oxobutanoate + CoA => Formate + Propanoyl-CoA in the cytosol. 2-Oxobutanoate formate lyase (EC 2.3.1.54), encoded by 555970.12.peg.1095. MetaNetX MNXR3938.
- phosphate + Propanoyl-CoA => CoA + Propanoyl phosphate in the cytosol. Phosphate acetyltransferase (EC 2.3.1.8), encoded by 555970.12.peg.985. MetaNetX MNXR4501.
- ADP + Propanoyl phosphate <=> ATP + Propionate in the cytosol. Propionate kinase (EC 2.7.2.1), encoded by 555970.12.peg.986. MetaNetX MNXR4375.

Genes: 555970.12.peg.701, 555970.12.peg.1420, 555970.12.peg.787, 555970.12.peg.1095, 555970.12.peg.986, 555970.12.peg.985